C5-Branched dibasic acid metabolism - Klebsiella pneumoniae Kp52.145
KEGG pathway kpnk00660
Organism: Klebsiella pneumoniae Kp52.145 (Prokaryotes > Bacteria > Enterobacteria > Klebsiella)
Derived from the reference map by orthology, which does not show that the pathway is active here.
Class: Metabolism > Carbohydrate metabolism

Isoleucine biosynthesis, pyruvate => 2-oxobutanoate (module M00535, partly present)
(1) Pyruvate => (R)-2-Methylmalate. Reaction R07399. No gene is listed for this step.
(2) (R)-2-Methylmalate <=> 2-Methylmaleate. (R)-2-Methylmalate <=> 2-Methylmaleate + H2O (R03896, EC 4.2.1.35). Catalysed by 3-isopropylmalate/(R)-2-methylmalate dehydratase large subunit: leuC (BN49_4262); 3-isopropylmalate/(R)-2-methylmalate dehydratase small subunit: leuD (BN49_4263).
(3) 2-Methylmaleate <=> D-erythro-3-Methylmalate. 2-Methylmaleate + H2O <=> D-erythro-3-Methylmalate (R03898, EC 4.2.1.35). Catalysed by 3-isopropylmalate/(R)-2-methylmalate dehydratase large subunit: leuC; 3-isopropylmalate/(R)-2-methylmalate dehydratase small subunit: leuD.
(4) D-erythro-3-Methylmalate <=> 2-Oxobutanoate. 2-Oxobutanoate + CO2 + NADH + H+ <=> D-erythro-3-Methylmalate + NAD+ (R00994, EC 1.1.1.85). Catalysed by 3-isopropylmalate dehydrogenase: leuB (BN49_4261).

Further reactions
Pyruvate => Parapyruvate. Parapyruvate <=> 2 Pyruvate (R00008, EC 4.1.3.17). Catalysed by 4-hydroxy-4-methyl-2-oxoglutarate aldolase: unnamed protein product (BN49_0059).
Pyruvate => (S)-2-Acetolactate. (S)-2-Acetolactate + CO2 <=> 2 Pyruvate (R00226, EC 2.2.1.6). Catalysed by acetolactate synthase I/II/III large subunit: unnamed protein product (BN49_1042), budB (BN49_3167), ilvB (BN49_0033), ilvI (BN49_4258), ilvG (BN49_4592); acetolactate synthase I/III small subunit: ilvN (BN49_0034), ilvH (BN49_4257); acetolactate synthase II small subunit: ilvM (BN49_4591).
(S)-2-Acetolactate => (R)-Acetoin. (S)-2-Acetolactate <=> (R)-Acetoin + CO2 (R02948, EC 4.1.1.5). Catalysed by acetolactate decarboxylase: budA (BN49_3166).
Itaconate <=> Itaconyl-CoA. ATP + Itaconate + CoA <=> ADP + Orthophosphate + Itaconyl-CoA (R02404, EC 6.2.1.5). Catalysed by succinyl-CoA synthetase alpha subunit: sucD (BN49_1791); succinyl-CoA synthetase beta subunit: sucC (BN49_1790).
